One subsystem of KBase model GCF_000007845.1, a genome-scale metabolic model of Bacillus anthracis str. Ames: 4 reactions and 9 genes.
The model file names no subsystems; reactions are grouped by the subsystem or pathway that their identifiers have in BiGG, VMH, KEGG or MetaCyc, so a group may be only a fragment of its pathway.

1. Biotin synthase, EC 2.8.1.6
   S-Adenosyl-L-methionine + S + Dethiobiotin → L-Methionine + H+ + BIOT + 5'-Deoxyadenosine  (cytosol)
   Genes: BA_4336

2. 2C-methyl-D-erythritol 2,4 cyclodiphosphate dehydratase
   NADH + H+ + 2-C-methyl-D-erythritol2-4-cyclodiphosphate → H2O + NAD + 1-Hydroxy-2-methyl-2-butenyl 4-diphosphate  (cytosol)
   Genes: BA_4502

3. S-adenosylmethione:2-demethylmenaquinone methyltransferase
   S-Adenosyl-L-methionine + 2-Demethylmenaquinone 8 → S-Adenosyl-homocysteine + H+ + Menaquinone 8  (cytosol)
   Genes: BA_3414 and BA_0619

4. thiazole phosphate synthesis
   ATP + L-Tyrosine + L-Cysteine + 1-deoxy-D-xylulose5-phosphate → H2O + CO2 + PPi + AMP + L-Alanine + 2 H+ + 4-Methyl-5--2-phosphoethyl-thiazole + 4-Hydroxy-benzylalcohol  (cytosol)
   Genes: BA_0732 and BA_0731 and BA_0733 and BA_4626 and BA_4663

Subsystem: Cofactor and Prosthetic Group Biosynthesis